Cardiolipin Biosynthesis CL(22:5(4Z,7Z,10Z,13Z,16Z)/18:2(9Z,12Z)/18:4(6Z,9Z,12Z,15Z)/22:5(7Z,10Z,13Z,16Z,19Z)) (SMP0243322)

Organism: Homo sapiens
Category: Metabolite Pathway / Metabolic

Reactions among these elements
1. Dihydroxyacetone phosphate + NADH => Glycerol 3-phosphate + NAD; catalyst: Glycerol-3-phosphate dehydrogenase [NAD(+)], cytoplasmic (GPD1)
2. Osbondoyl-CoA + Glycerol 3-phosphate => Coenzyme A + LysoPA(22:5(4Z,7Z,10Z,13Z,16Z)/0:0); catalyst: Glycerol-3-phosphate acyltransferase (GPAM)
3. LysoPA(22:5(4Z,7Z,10Z,13Z,16Z)/0:0) + Linoleoyl-CoA => PA(22:5(4Z,7Z,10Z,13Z,16Z)/18:2(9Z,12Z)) + Coenzyme A; catalyst: 1-Acyl-sn-glycerol-3-phosphate acyltransferase epsilon (AGPAT5)
4. Cytidine triphosphate + PA(22:5(4Z,7Z,10Z,13Z,16Z)/18:2(9Z,12Z)) => Pyrophosphate + CDP-DG(22:5(4Z,7Z,10Z,13Z,16Z)/18:2(9Z,12Z)); catalyst: Phosphatidate cytidylyltransferase 2 (CDS2)
5. CDP-DG(22:5(4Z,7Z,10Z,13Z,16Z)/18:2(9Z,12Z)) + Glycerol 3-phosphate => PGP(22:5(4Z,7Z,10Z,13Z,16Z)/18:2(9Z,12Z)) + Cytidine monophosphate; catalyst: CDP-diacylglycerol--glycerol-3-phosphate 3-phosphatidyltransferase, mitochondrial (PGS1)

Proteins
Glycerol-3-phosphate dehydrogenase [NAD(+)], cytoplasmic (GPD1, P21695); 1-Acyl-sn-glycerol-3-phosphate acyltransferase epsilon (AGPAT5, Q9NUQ2); Phosphatidate cytidylyltransferase 2 (CDS2, O95674); CDP-diacylglycerol--glycerol-3-phosphate 3-phosphatidyltransferase, mitochondrial (PGS1, Q32NB8); Phosphatidylglycerophosphatase and protein-tyrosine phosphatase 1 (PTPMT1, Q8WUK0); Cardiolipin synthase (CRLS1, Q9UJA2); Glycerol-3-phosphate acyltransferase

Genes in the diagram
GPAM

Metabolites
CDP-DG(22:5(4Z,7Z,10Z,13Z,16Z)/18:2(9Z,12Z)); Coenzyme A; Cytidine monophosphate; Cytidine triphosphate; Dihydroxyacetone phosphate; Glycerol 3-phosphate; Hydrogen Ion; Linoleoyl-CoA; LysoPA(22:5(4Z,7Z,10Z,13Z,16Z)/0:0); NAD; NADH; Osbondoyl-CoA; PA(22:5(4Z,7Z,10Z,13Z,16Z)/18:2(9Z,12Z)); PG(16:0/16:0); PGP(22:5(4Z,7Z,10Z,13Z,16Z)/18:2(9Z,12Z)); Phosphate; Pyrophosphate; Water

Description
Cardiolipin (CL) is an important component of the inner mitochondrial membrane where it constitutes about 20% of the total lipid composition. It is essential for the optimal function of numerous enzymes that are involved in mitochondrial energy metabolism (Wikipedia). Cardiolipin biosynthesis occurs mainly in the mitochondria, but there also exists an alternative synthesis route for CDP-diacylglycerol that takes place in the endoplasmic reticulum. This second route may supplement this pathway. All membrane-localized enzymes are coloured dark green in the image. First, dihydroxyacetone phosphate (or glycerone phosphate) from glycolysis is used by the cytosolic enzyme glycerol-3-phosphate dehydrogenase [NAD(+)] to synthesize sn-glycerol 3-phosphate. Second, the mitochondrial outer membrane enzyme glycerol-3-phosphate acyltransferase esterifies an acyl-group to the sn-1 position of sn-glycerol 3-phosphate to form 1-acyl-sn-glycerol 3-phosphate (lysophosphatidic acid or LPA). Third, the enzyme 1-acyl-sn-glycerol-3-phosphate acyltransferase converts LPA into phosphatidic acid (PA or 1,2-diacyl-sn-glycerol 3-phosphate) by esterifying an acyl-group to the sn-2 position of the glycerol backbone. PA is then transferred to the inner mitochondrial membrane to continue cardiolipin synthesis. Fourth, magnesium-dependent phosphatidate cytidylyltransferase catalyzes the conversion of PA into CDP-diacylglycerol. Fifth, CDP-diacylglycerol--glycerol-3-phosphate 3-phosphatidyltransferase synthesizes phosphatidylglycerophosphate (PGP). Sixth, phosphatidylglycerophosphatase and protein-tyrosine phosphatase dephosphorylates PGP to form phosphatidylglycerol (PG). Last, cardiolipin synthase catalyzes the synthesis of cardiolipin by transferring a phosphatidyl group from a second CDP-diacylglycerol to PG. It requires a divalent metal cation cofactor.

References
PMID 16678169, PMID 21173190, PMID 22409430, PMID 18238778, PMID 16460752, PMID 24549054, PMID 7772607, PMID 14702039, PMID 17974005